Streptomycin biosynthesis in Streptococcus uberis
Subsystem of 1349.244 (emmamglass/PATHGENN), a genome-scale metabolic model of Streptococcus uberis. It holds 6 reactions and 11 genes.
The model file names no subsystems; reactions are grouped by the subsystem or pathway that their identifiers have in BiGG, VMH, KEGG or MetaCyc, so a group may be only a fragment of its pathway.
Gene identifiers with a prefix, such as upv:EJN92_03410, appear to be sequence matches in KEGG and can belong to other species.

- D-Glucose + ATP ⇌ D-glucose-6-phosphate + ADP + H+ in the cytosol. Hexokinase (EC 2.7.1.1, 2.7.1.2), encoded by upv:EJN92_03410 or sub:SUB1298 or dug:HH213_05175 or myl:C3E77_01360 or bce:BC0441 or rgu:A4W93_04245.
- Inositol 3-phosphate + H2O → Phosphate + L-Inositol in the cytosol. Myo-Inositol-1(Or 4)-Monophosphatase (EC 3.1.3.25), encoded by sub:SUB0966.
- Glucose-1-phosphate + TTP ⇌ PPi + dTDPglucose in the cytosol. Dttp:Alpha-D-Glucose-1-Phosphate Thymidylyltransferase (EC 2.7.7.24), encoded by sub:SUB1121.
- dTDPglucose → dTDP-4-oxo-6-deoxy-D-glucose + H2O in the cytosol. Dtdp-Glucose 4,6-Dehydratase (EC 4.2.1.46), encoded by sub:SUB1119.
- dTDP-4-oxo-6-deoxy-D-glucose ⇌ dTDP-4-oxo-L-rhamnose in the cytosol. dTDP-4-dehydro-6-deoxy-D-glucose 3,5-epimerase (EC 5.1.3.13), encoded by sub:SUB1120.
- NADPH + H+ + dTDP-4-oxo-L-rhamnose ⇌ dTDP-rhamnose + NADP in the cytosol. Dtdp-4-Dehydrorhamnose Reductase (EC 1.1.1.133), encoded by sub:SUB0694.

Genes: upv:EJN92_03410, sub:SUB1298, dug:HH213_05175, myl:C3E77_01360, bce:BC0441, rgu:A4W93_04245, sub:SUB0966, sub:SUB1119, sub:SUB1121, sub:SUB1120, sub:SUB0694